AGORA2 Escherichia coli 89 0511: Taurine and hypotaurine metabolism
Organism: Escherichia coli 89 0511
3 reactions and 7 genes.

1. 3-Sulfoalanine Carboxy-Lyase, EC 4.1.1.15, 4.1.1.29
   L-cysteate(1-) + H+ → CO2 + Taurine  (cytosol)
   Genes: WP_000978640.1 or WP_001295380.1

2. L-arginine:taurine amidinotransferase
   L-arginine + Taurine ⇌ Ornithine + Taurocyamine  (cytosol)
   Genes: BE19_RS20005 or BE19_RS00035 or BE19_RS09775 or BE19_RS02800

3. Hypotaurine:NAD+ Oxidoreductase
   H2O + Hypotaurine + NAD+ ⇌ H+ + NADH + Taurine  (cytosol)
   Genes: WP_000160811.1

Genes: WP_000978640.1, WP_001295380.1, BE19_RS20005, BE19_RS00035, BE19_RS09775, BE19_RS02800, WP_000160811.1